AGORA2 Escherichia coli KTE214: Reactions with no subsystem
Organism: Escherichia coli KTE214
39 reactions and 18 genes.

reaction | equation | compartment | EC | gene rule | PMID
ATP synthase (four protons for one ATP), periplasmatic | ADP [cytosol] + 4 H+ [periplasm] + phosphate [cytosol] -> ATP [cytosol] + H2O [cytosol] + 3 H+ [cytosol] | several | - | - | -
cytochrome oxidase bd (ubiquinol-8: 2 protons), periplasmatic | 2 H+ [cytosol] + 0.5 O2 [cytosol] + Ubiquinol-8 [cytosol] -> H2O [cytosol] + 2 H+ [periplasm] + Ubiquinone-8 [cytosol] | several | - | - | -
formate dehydrogenase (quinone-8: 2 protons), periplasmatic | Formate [cytosol] + 3 H+ [cytosol] + Ubiquinone-8 [cytosol] -> CO2 [cytosol] + 2 H+ [periplasm] + Ubiquinol-8 [cytosol] | several | - | - | -
FMNH2-dependent monooxygenase | Reduced FMN + Isethionic acid + O2 -> FMN + glycolaldehyde + H2O + H+ + Sulfite | cytosol | 1.14.14.5 | A173_RS15490 or WP_000055976.1 | -
FMNH2-dependent monooxygenase (methanesulfonate) | Reduced FMN + methanesulfonate + O2 -> formaldehyde + FMN + H2O + H+ + Sulfite | cytosol | 1.14.14.34, 1.14.14.5, 1.14.14. | A173_RS15490 or WP_000055976.1 | -
FMNH2-dependent monooxygenase (ethanesulfonate) | ethanesulfonate + Reduced FMN + O2 -> Acetaldehyde + FMN + H2O + H+ + Sulfite | cytosol | - | A173_RS15490 or WP_000055976.1 | -
FMNH2-dependent monooxygenase (butanesulfonate) | butanesulfonate + Reduced FMN + O2 -> Butanal + FMN + H2O + H+ + Sulfite | cytosol | 1.14.14.5 | WP_000055976.1 or A173_RS15490 | -
FMN-dependent monooxygenase (hexanesulfonate) | Reduced FMN + hexanesulfonate + O2 -> FMN + H2O + H+ + hexanal + Sulfite | cytosol | - | A173_RS15490 or WP_000055976.1 | -
FMNH2-dependent monooxygenase (sulfoacetate) | Reduced FMN + O2 + sulfoacetate -> FMN + glyoxylate + H2O + H+ + Sulfite | cytosol | - | A173_RS15490 or WP_000055976.1 | -
Fe2 NAD oxidoreductase | 2 Fe2+ + H+ + NAD+ <-> 2 Fe3+ + NADH | cytosol | - | A173_RS16080 | -
bio1 | 0.0030965 10-Formyltetrahydrofolate + 0.0030965 2-Demethylmenaquinone 8 + 0.0030965 5-Methyltetrahydrofolate + 0.0030965 acyl carrier protein + 0.025011 Peptidoglycan polymer (n subunits) + 0.0030965 Adenosylcobalamin + 0.42793 L-alanine + 0.0030965 S-Adenosyl-L-methionine + 0.2467 L-arginine + 0.20083 L-asparagine + 0.20083 L-aspartate + 40.1102 ATP + 0.0030965 calcium(2+) + 0.0030965 Chloride + 0.010648 cardiolipin (tetraoctadecanoyl, n-C18:0) + 0.010648 cardiolipin (14-methyl-hexadecanoyl, anteiso-C17) + 0.010648 cardiolipin (15-methyl-hexadecanoyl, iso-C17) + 0.0030965 CoA + 0.0030965 Co2+ + 0.025011 core oligosaccharide lipid A + 0.084104 CTP + 0.0030965 Cu2+ + 0.076147 L-cysteine + 0.015604 dATP + 0.016437 dCTP + 0.016437 dGTP + DNA replication + 0.02504 dTDP-L-rhamnose + 0.015604 dTTP + 0.0030965 FAD + 0.0030965 Fe2+ + 0.0030965 Fe3+ + 0.21909 L-glutamine + 0.21909 L-glutamate + 0.50987 Glycine + 0.0030965 Reduced glutathione + 0.13541 GTP + 35.5403 H2O + 0.079264 L-histidine + 0.2418 L-isoleucine + 0.0030965 potassium + 0.02504 KDO(2)-lipid IV(A) with laurate + 0.37539 L-leucine + 0.28544 L-lysine + 0.1278 L-methionine + 0.0030965 magnesium + 0.0030965 Mn2+ + 0.0030965 Menaquinone 8 + 0.0030965 NAD+ + 0.0030965 NADP+ + 0.010648 phosphatidylethanolamine (dioctadecanoyl, n-C18:0) + 0.010648 Phosphatidylethanolamine (14-methyl-hexadecanoyl, anteiso-C17) + 0.010648 Phosphatidylethanolamine (15-methyl-hexadecanoyl, iso-C17) + 0.010648 Phosphatidylglycerol (dioctadecanoyl, n-C18:0) + 0.010648 Phosphatidylglycerol (14-methyl-hexadecanoyl, anteiso-C17) + 0.010648 Phosphatidylglycerol (15-methyl-hexadecanoyl, iso-C17) + 0.15452 L-phenylalanine + 0.0030965 Protoheme + 0.18435 L-proline + Protein biosynthesis + 0.0030965 Putrescine + 0.0030965 Pyridoxal 5-phosphate + 0.0030965 Ubiquinone-8 + 0.0030965 Riboflavin + RNA transcription + 0.17946 L-serine + 0.0030965 Siroheme + 0.0030965 sulfate + 0.0030965 Spermidine + 0.0030965 5,6,7,8-Tetrahydrofolate + 0.0030965 Thiamine diphosphate + 0.21107 L-threonine + 0.047202 L-tryptophan + 0.12068 L-tyrosine + 0.025011 Undecaprenyl diphosphate + 0.090832 UTP + 0.35223 L-valine + 0.0030965 Zinc -> 0.025011 Peptidoglycan polymer (n-1 subunits) + 40 ADP + 0.0030965 apoprotein + Produced biomass + 0.0030965 Cobinamide + 0.0030965 5,6-Dimethylbenzimidazole + 40 H+ + 39.9969 phosphate + 0.4846 Diphosphate | cytosol | - | - | -
flavin reductase (NAD) | H+ + NADH + Riboflavin -> NAD+ + Reduced riboflavin | cytosol | 1.5.1.36, 1.5.1.41 | A173_RS17210 | -
frdo | Reduced ferredoxin + NADP+ -> Oxidized ferredoxin + H+ + NADPH | cytosol | 1.18.1.2 | A173_RS23020 or WP_000796345.1 | -
hydrogen:ferredoxin oxidoreductase | Reduced ferredoxin -> Oxidized ferredoxin + Hydrogen | cytosol | 1.12.7.2 | - | -
hydrogenase (ubiquinone-8: 2 protons), periplasmatic | Hydrogen [cytosol] + 2 H+ [cytosol] + Ubiquinone-8 [cytosol] -> 2 H+ [periplasm] + Ubiquinol-8 [cytosol] | several | - | - | -
Hydrogenase (menaquinone8: 2 protons), periplasmatic | Hydrogen [cytosol] + 2 H+ [cytosol] + Menaquinone 8 [cytosol] -> 2 H+ [periplasm] + Menaquinol 8 [cytosol] | several | - | - | -
Cytochrome oxidase, proton pump (Menaquinol), periplasmatic | 4 H+ [cytosol] + Menaquinol 8 [cytosol] + 0.5 O2 [cytosol] -> H2O [cytosol] + 4 H+ [periplasm] + Menaquinone 8 [cytosol] | several | - | - | -
NADH dehydrogenase (menaquinone-8 & 0 protons) | H+ + Menaquinone 8 + NADH -> Menaquinol 8 + NAD+ | cytosol | 1.6.5.3 | WP_001295966.1 or A173_RS14245 | -
cytochrome oxidase bd (menaquinol-8: 2 protons), periplasmatic | 2 H+ [cytosol] + Menaquinol 8 [cytosol] + 0.5 O2 [cytosol] -> H2O [cytosol] + 2 H+ [periplasm] + Menaquinone 8 [cytosol] | several | - | - | -
Dimethyl sulfoxide reductase (Menaquinol 8) | Dimethyl sulfoxide + Menaquinol 8 -> Dimethyl sulfide + H2O + Menaquinone 8 | cytosol | 1.8.5.3 | A173_RS15675 and A173_RS15670 and A173_RS15665 | -
Dimethyl sulfoxide reductase (Menaquinol), periplasmatic | Dimethyl sulfoxide [periplasm] + Menaquinol 8 [cytosol] -> Dimethyl sulfide [periplasm] + H2O [periplasm] + Menaquinone 8 [cytosol] | several | - | - | -
Ammonia-forming cytochrome c nitrite reductase, periplasmic (Menaquinol), periplasmatic | 2 H+ [periplasm] + 3 Menaquinol 8 [cytosol] + Nitrite [periplasm] -> 2 H2O [periplasm] + 3 Menaquinone 8 [cytosol] + Ammonium [periplasm] | several | - | - | -
Nitrate reductase (Menaquinol-8), periplasmatic | 2 H+ [cytosol] + Menaquinol 8 [cytosol] + Nitrate [cytosol] -> H2O [cytosol] + 2 H+ [periplasm] + Menaquinone 8 [cytosol] + Nitrite [cytosol] | several | - | - | -
Cytochrome c nitrite reductase | 6 Ferricytochrome c + 2 H2O + Ammonium <-> 6 Ferrocytochrome C + 8 H+ + Nitrite | cytosol | 1.7.2.2 | A173_RS21865 or A173_RS27120 | -
Respiratory nitrate reductase, periplasmic (Menaquinol), periplasmatic | Menaquinol 8 [cytosol] + Nitrate [periplasm] -> H2O [periplasm] + Menaquinone 8 [cytosol] + Nitrite [periplasm] | several | - | - | -
Ammonia-forming cytochrome c nitrite reductase, periplasmic (Ubiquinol), periplasmatic | 2 H+ [periplasm] + Nitrite [periplasm] + 3 Ubiquinol-8 [cytosol] -> 2 H2O [periplasm] + Ammonium [periplasm] + 3 Ubiquinone-8 [cytosol] | several | - | - | -
Trimethylamine N-oxide reductase (menaquinol 8) | H+ + Menaquinol 8 + Trimethylamine N-oxide -> H2O + Menaquinone 8 + trimethylamine | cytosol | 1.6.6.9 | A173_RS15670 and A173_RS15665 and A173_RS15675 | -
Trimethylamine N-oxide reductase menaquinol 8 (extracellular) irreversible, periplasmatic | H+ [periplasm] + Menaquinol 8 [cytosol] + Trimethylamine N-oxide [periplasm] -> H2O [periplasm] + Menaquinone 8 [cytosol] + trimethylamine [periplasm] | several | - | - | -
Trimethylamine N-oxide reductase demethylmenaquinol 8 (extracellular), periplasmatic | 2-Demethylmenaquinol 8 [cytosol] + H+ [periplasm] + Trimethylamine N-oxide [periplasm] <-> 2-Demethylmenaquinone 8 [cytosol] + H2O [periplasm] + trimethylamine [periplasm] | several | - | - | -
Hydrogenase (Demethylmenaquinone-8: 2 protons) | 2-Demethylmenaquinone 8 + Hydrogen -> 2-Demethylmenaquinol 8 | cytosol | 1.12.99.6 | (A173_RS03920 or A173_RS15340) and (A173_RS15335 or A173_RS03935) | -
Dimethyl sulfoxide reductase (Demethylmenaquinol 8) | 2-Demethylmenaquinol 8 + Dimethyl sulfoxide -> 2-Demethylmenaquinone 8 + Dimethyl sulfide + H2O | cytosol | 1.8.5.3 | A173_RS15665 and A173_RS15670 and A173_RS15675 | -
NADH dehydrogenase (demethylmenaquinone-8 & 0 protons) | 2-Demethylmenaquinone 8 + H+ + NADH -> 2-Demethylmenaquinol 8 + NAD+ | cytosol | 1.6.5.3 | WP_001295966.1 or A173_RS14245 | -
Dimethyl sulfoxide reductase (2-demethylmenaquinone), periplasmatic | 2-Demethylmenaquinol 8 [cytosol] + Dimethyl sulfoxide [periplasm] -> 2-Demethylmenaquinone 8 [cytosol] + Dimethyl sulfide [periplasm] + H2O [periplasm] | several | - | - | -
Trimethylamine N-oxide reductase (demethylmenaquinol 8) | 2-Demethylmenaquinol 8 + H+ + Trimethylamine N-oxide -> 2-Demethylmenaquinone 8 + H2O + trimethylamine | cytosol | 1.6.6.9 | A173_RS15670 and A173_RS15665 and A173_RS15675 | -
NADH dehydrogenase (ubiquinone-8 ) | H+ + NADH + Ubiquinone-8 -> NAD+ + Ubiquinol-8 | cytosol | 1.6.5.3 | A173_RS14245 or WP_001295966.1 | -
NADH dehydrogenase (ubiquinone-8 & 3.5 protons), periplasmatic | 4.5 H+ [cytosol] + NADH [cytosol] + Ubiquinone-8 [cytosol] -> 3.5 H+ [periplasm] + NAD+ [cytosol] + Ubiquinol-8 [cytosol] | several | - | - | -
Nitrate reductase (Ubiquinol-8), periplasmatic | 2 H+ [cytosol] + Nitrate [cytosol] + Ubiquinol-8 [cytosol] -> H2O [cytosol] + 2 H+ [periplasm] + Nitrite [cytosol] + Ubiquinone-8 [cytosol] | several | - | - | -
Respiratory nitrate reductase, periplasmic (Ubiquinol), periplasmatic | Nitrate [periplasm] + Ubiquinol-8 [cytosol] -> H2O [periplasm] + Nitrite [periplasm] + Ubiquinone-8 [cytosol] | several | - | - | -
sn-glycerol 3-phosphate:quinone oxidoreductase | Glycerol 3-phosphate + Chinone <-> Dihydroxyacetone phosphate + Hydroquinone | cytosol | - | WP_000448156.1 | -